beta-Alanine metabolism in Methylocystis parvus
Subsystem of iMJC1_nov23 (hanepira/GSMM_iMJC1), a genome-scale metabolic model of Methylocystis parvus. It holds 8 reactions and 6 genes.
The model file names no subsystems; reactions are grouped by the subsystem or pathway that their identifiers have in BiGG, VMH, KEGG or MetaCyc, so a group may be only a fragment of its pathway.

reaction | equation | compartment | EC | gene rule | PMID
rxn00501_c0: 3 Oxopropanoate NAD plus oxidoreductase decarboxylating CoA acetylating | NAD + CoA + 3-Oxopropanoate <-> NADH + CO2 + Acetyl-CoA | cytosol_0 | 1.2.1.18, 1.2.1.27 | OGR47_15605 | -
rxn00658_c0: N-Acetyl-beta-alanine amidohydrolase | H2O + N-Acetyl-beta-alanine <-> Acetate + beta-Alanine | cytosol_0 | 3.5.1.21 | - | -
rxn00653_c0: 3 aminopropanal NAD plus oxidoreductase | NADH + 2 H+ + beta-Alanine <-> H2O + NAD + 3-Aminopropanal | cytosol_0 | 1.2.1.-, 1.2.1.19, 1.2.1.3 | OGR47_03715 or OGR47_03715 | -
rxn01791_c0: Pantoate beta alanine ligase AMP forming | ATP + beta-Alanine + Pantoate -> PPi + AMP + 2 H+ + PAN | cytosol_0 | 6.3.2.1 | OGR47_11420 | -
rxn02261_c0: rxn02261 | CoA + 2 H+ + Hydracrylic acid <-> H2O + 3-Hydroxypropanoyl-CoA | cytosol_0 | 3.1.2.4 | OGR47_15660 | -
rxn02181_c0: 3-Hydroxypropionyl-CoA hydro-lyase | 3-Hydroxypropanoyl-CoA <-> H2O + Acrylyl-CoA | cytosol_0 | 4.2.1.116, 4.2.1.17 | OGR47_17115 or OGR47_17115 or OGR47_17115 | -
rxn02182_c0: beta alanyl CoA ammonia lyase acryloyl CoA forming | beta-Alanyl-CoA <-> NH3 + Acrylyl-CoA | cytosol_0 | 4.3.1.6 | OGR47_00175 | -
rxn00346_c0: L aspartate 1 carboxy lyase beta alanine forming | L-Aspartate + H+ -> CO2 + beta-Alanine | cytosol_0 | 4.1.1.11, 4.1.1.15 | - | -

Genes: OGR47_15605, OGR47_15660, OGR47_17115, OGR47_00175, OGR47_03715, OGR47_11420